Metabolite Repair in Escherichia coli str. K-12 substr. MG1655
Subsystem of eciML1515-bayesian (HanhanXioyoge/ECOMAP), a genome-scale metabolic model of Escherichia coli str. K-12 substr. MG1655. It holds 10 reactions and 2 genes.
The model file names no subsystems; reactions are grouped by the subsystem or pathway that their identifiers have in BiGG, VMH, KEGG or MetaCyc, so a group may be only a fragment of its pathway.

1. NADH hydratase (NADHHR)
   H2O + NADH + 0.0223303 prot_P0A9B2 → (R)-NADHX  (cytosol)
   Genes: gapA [b1779]

2. NADHX epimerase (reversible) (NADHXE_REV)
   (R)-NADHX + 0.00830901 prot_P31806 → Adenosine 5'-(3-{5-[(2S)-5-carbamoyl-2-hydroxy-3,4-dihydropyridin-1-yl]-5-deoxy-?-D-ribofuranosyl} dihydrogen diphosphate)  (cytosol)
   Genes: nnr [b4167]

3. NADHX dehydratase (NADHXD)
   ADP + Adenosine 5'-(3-{5-[(2S)-5-carbamoyl-2-hydroxy-3,4-dihydropyridin-1-yl]-5-deoxy-?-D-ribofuranosyl} dihydrogen diphosphate) + 0.00830901 prot_P31806 → AMP + H+ + NADH + Phosphate  (cytosol)
   Genes: nnr [b4167]

4. NADHX epimerase (NADHXE)
   Adenosine 5'-(3-{5-[(2S)-5-carbamoyl-2-hydroxy-3,4-dihydropyridin-1-yl]-5-deoxy-?-D-ribofuranosyl} dihydrogen diphosphate) + 0.00830901 prot_P31806 → (R)-NADHX  (cytosol)
   Genes: nnr [b4167]

5. NADH hydratase (NADHHS)
   H2O + NADH + 0.0223303 prot_P0A9B2 → Adenosine 5'-(3-{5-[(2S)-5-carbamoyl-2-hydroxy-3,4-dihydropyridin-1-yl]-5-deoxy-?-D-ribofuranosyl} dihydrogen diphosphate)  (cytosol)
   Genes: gapA [b1779]

6. NADPH hydratase (NADPHHR)
   H2O + NADPH + 0.0223303 prot_P0A9B2 → (R)-NADPHX  (cytosol)
   Genes: gapA [b1779]

7. NADPHX epimerase (NADPHXE)
   (R)-NADPHX + 0.00830901 prot_P31806 → (S)-NADPHX  (cytosol)
   Genes: nnr [b4167]

8. NADPHX dehydratase (NADPHXD)
   ADP + (S)-NADPHX + 0.00830901 prot_P31806 → AMP + H+ + NADPH + Phosphate  (cytosol)
   Genes: nnr [b4167]

9. NADPHX epimerase (reversible) (NADPHXE_REV)
   (S)-NADPHX + 0.00830901 prot_P31806 → (R)-NADPHX  (cytosol)
   Genes: nnr [b4167]

10. NADPH hydratase (NADPHHS)
   H2O + NADPH + 0.0223303 prot_P0A9B2 → (S)-NADPHX  (cytosol)
   Genes: gapA [b1779]